Pathway: Glycerolipid metabolism - Lysobacter antibioticus 76
KEGG pathway lab00561
Organism: Lysobacter antibioticus 76 (Prokaryotes > Bacteria > other Gammaproteobacteria > Lysobacter)
Genes are placed on KEGG's reference pathway by orthology. The organism may not use every step.
Class: Metabolism > Lipid metabolism

Acylglycerol degradation (module M00098, partly present):
1) Triacylglycerol => 1,2-Diacyl-sn-glycerol. Triacylglycerol + H2O <=> 1,2-Diacyl-sn-glycerol + Fatty acid (R02250, EC 3.1.1.3). Catalysed by triacylglycerol lipase: lipL (LA76x_1539), LA76x_3104.
2) 1,2-Diacyl-sn-glycerol => 1-Acylglycerol. 1,2-Diacyl-sn-glycerol + H2O <=> 1-Acylglycerol + Fatty acid (R02687, EC 3.1.1.3). Catalysed by triacylglycerol lipase: lipL, LA76x_3104.
3) 1-Acylglycerol => Glycerol. Reaction R01351. No gene is listed for this step.

Further reactions:
sn-Glycerol 3-phosphate => 1-Acyl-sn-glycerol 3-phosphate. sn-Glycerol 3-phosphate + Acyl-CoA <=> 1-Acyl-sn-glycerol 3-phosphate + CoA (R00851, EC 2.3.1.15). Catalysed by glycerol-3-phosphate O-acyltransferase: plsB (LA76x_0127).
1,2-Diacyl-sn-glycerol => Triacylglycerol. Triacylglycerol + CoA <=> 1,2-Diacyl-sn-glycerol + Acyl-CoA (R02251, EC 2.3.1.20). Catalysed by wax synthase / diacylglycerol O-acyltransferase: LA76x_2583.
Glycerol => sn-Glycerol 3-phosphate. ATP + Glycerol <=> ADP + sn-Glycerol 3-phosphate (R00847, EC 2.7.1.30). Catalysed by glycerol kinase: glpK (LA76x_4260).
Acyl phosphate + sn-Glycerol 3-phosphate => 1-Acyl-sn-glycerol 3-phosphate. Acyl phosphate + sn-Glycerol 3-phosphate <=> 1-Acyl-sn-glycerol 3-phosphate + Orthophosphate (R12241, EC 2.3.1.275). Catalysed by acyl phosphate:glycerol-3-phosphate acyltransferase: plsY (LA76x_0991).
1,2-Diacyl-sn-glycerol => Phosphatidate. ATP + 1,2-Diacyl-sn-glycerol <=> ADP + Phosphatidate (R02240, EC 2.7.1.107). Catalysed by diacylglycerol kinase (ATP): dgkA (LA76x_4052).
1,2-Diacyl-sn-glycerol => 1,2-Diacyl-3-alpha-D-glucosyl-sn-glycerol. UDP-glucose + 1,2-Diacyl-sn-glycerol <=> UDP + 1,2-Diacyl-3-alpha-D-glucosyl-sn-glycerol (R10850, EC 2.4.1.337). Catalysed by 1,2-diacylglycerol 3-alpha-glucosyltransferase: LA76x_3061.
D-Glycerate => 3-Phospho-D-glycerate. ATP + D-Glycerate <=> ADP + 3-Phospho-D-glycerate (R01514, EC 2.7.1.31). Catalysed by D-glycerate 3-kinase: LA76x_1532.
Glycerol <=> D-Glyceraldehyde. Glycerol + NADP+ <=> D-Glyceraldehyde + NADPH + H+ (R01041, EC 1.1.1.2). Catalysed by alcohol dehydrogenase (NADP+): adhC2 (LA76x_4403).
